One subsystem of modelDecompSCT_new2 (opencobra/COBRA.papers), a genome-scale metabolic model of Homo sapiens: 14 reactions and 18 genes.

1. Ketohexokinase (D-Tagatose)
   ATP + D-Tagatose -> H+ + ADP + D-Tagatose 1-Phosphate
   Genes: KHK or KHK

2. D-Tagatose 1-Phosphate D-Glyceraldehyde-3-Phosphate-Lyase
   D-Tagatose 1-Phosphate <-> Dihydroxyacetone Phosphate + D-Glyceraldehyde
   Genes: ALDOB

3. Fructose-Bisphosphate Aldolase
   D-Tagatofuranose 6-Phosphate <-> Dihydroxyacetone Phosphate + D-Glyceraldehyde
   Genes: ALDOC or ALDOB or ALDOA

4. Sucrose Hydrolyzing Enxyme, Extracellular, EC 2.4.1.10, 2.4.1.4, 2.4.1.9
   H2O + Sucrose -> D-Glucose + D-Fructose
   Genes: SI or MGAM

5. UDPgalactose:D-Glucose 4-Beta-D-Galactosyltransferase, Golgi Apparatus, EC 2.4.1.22
   Uridine-5'-Diphosphate-D-Galactose + D-Glucose -> H+ + Uridine Diphosphate + Lactose
   Genes: (LALBA and B4GALT1) or B4GALT2 or B4GALT2

6. B-Galactosidase, Extracellular, EC 3.2.1.108, 3.2.1.23
   H2O + Lactose -> D-Glucose + D-Galactose
   Genes: LCT or GLB1

7. D-Galactose:NADP+ 1-Oxidoreductase, EC 1.1.1.21
   H+ + NADPH + D-Galactose <-> NADP+ + Galactitol
   Genes: AKR1B1 or AKR1A1 or AKR1A1

8. Galactokinase
   ATP + D-Galactose -> H+ + ADP + (2R,3R,4S,5R,6R)-3,4,5-Trihydroxy-6-(Hydroxymethyl)Oxan-2-Yl Phosphate
   Genes: GALK1 or GALK2 or GALK2

9. Galactose-1-Phosphate Uridylyltransferase, EC 2.7.7.10, 2.7.7.64
   H+ + Uridine-5'-TrIphosphate + (2R,3R,4S,5R,6R)-3,4,5-Trihydroxy-6-(Hydroxymethyl)Oxan-2-Yl Phosphate <-> Uridine-5'-Diphosphate-D-Galactose + Diphosphate
   Genes: GALT or GALT or GALT

10. UDPglucose 4-Epimerase, EC 5.1.3.2
   Uridine-5'-Diphosphate-Glucose <-> Uridine-5'-Diphosphate-D-Galactose
   Genes: GALE or GALE

11. UDPglucose-Hexose-1-Phosphate Uridylyltransferase, EC 2.7.7.12
   Uridine-5'-Diphosphate-Glucose + (2R,3R,4S,5R,6R)-3,4,5-Trihydroxy-6-(Hydroxymethyl)Oxan-2-Yl Phosphate <-> Uridine-5'-Diphosphate-D-Galactose + D-Glucose 1-Phosphate
   Genes: GALT or GALT or GALT

12. UTP-Glucose-1-Phosphate Uridylyltransferase
   H+ + D-Glucose 1-Phosphate + Uridine-5'-TrIphosphate <-> Diphosphate + Uridine-5'-Diphosphate-Glucose
   Genes: UGP2 or UGP2

13. Lactose: (Acceptor) 3-Oxidoreductase
   NAD+ + Lactose <-> H+ + NADH + 3-Ketolactose

14. Ketohexokinase
   ATP + D-Tagatose -> H+ + ADP + D-Tagatofuranose 6-Phosphate
   Genes: KHK

Subsystem: Galactose metabolism